One subsystem of 979627.3 (emmamglass/ProbioticsAndWomensHealth), a genome-scale metabolic model of Lachnoanaerobaculum orale: 35 reactions and 13 genes.
The model file names no subsystems; reactions are grouped by the subsystem or pathway that their identifiers have in BiGG, VMH, KEGG or MetaCyc, so a group may be only a fragment of its pathway.
The model names genes by KEGG entries, such as lua:D4A81_11650. These are probably homologs, not this organism's own genes.

- ATP + Acetyl-CoA + H2CO3 -> ADP + Malonyl-CoA + Phosphate + H+ in the cytosol. ACCOACr (EC 6.4.1.2), encoded by lua:D4A81_11650 or lua:D4A81_11640 or lfr:LC40_0226.
- ACP + H+ + Malonyl-CoA <-> CoA + Malonyl-acyl-carrierprotein- in the cytosol. FabD (EC 2.3.1.39, 2.3.1.85, 2.3.1.86), encoded by lua:D4A81_11665.
- Butyryl-ACP + Malonyl-acyl-carrierprotein- <-> CO2 + 3-Oxohexanoyl-[acp] + ACP in the cytosol. 3-oxo-hexanoyl-[acyl-carrier protein] synthase (EC 2.3.1.179, 2.3.1.180, 2.3.1.41), encoded by lua:D4A81_11655.
- NADP + D-3-Hydroxyhexanoyl-[acp] <-> 3-Oxohexanoyl-[acp] + NADPH in the cytosol. 3-Hydroxyhexanoyl-[Acyl-Carrier Protein] Reductase (EC 1.1.1.100, 2.3.1.85, 2.3.1.86), encoded by dwd:DSCW_59060 or lua:D4A81_07115 or lua:D4A81_11660.
- H2O + Octanoyl-ACP <-> octanoate + H+ + ACP in the cytosol. Fatty-Acyl-Acp Hydrolase (N-C8:0) (EC 3.1.2.-, 3.1.2.14), encoded by lua:D4A81_12200.
- H2O + Decanoyl-ACP <-> Decanoate + H+ + ACP in the cytosol. Fatty-Acyl-Acp Hydrolase (N-C10:0) (EC 3.1.2.-, 3.1.2.14), encoded by lua:D4A81_12200.
- H2O + Dodecanoyl-ACP <-> ddca + H+ + ACP in the cytosol. 3.1.2.21-RXN (EC 3.1.2.14), encoded by lua:D4A81_12200.
- Myristoyl-ACP + Malonyl-acyl-carrierprotein- <-> CO2 + 3-oxohexadecanoyl-acp + ACP in the cytosol. 3-oxoacyl-[acyl-carrier-protein] synthase (EC 2.3.1.179, 2.3.1.180, 2.3.1.41), encoded by lua:D4A81_11655.
- NADP + 2 H+ + R-3-hydroxypalmitoyl-acyl-carrierprotein- <-> 3-oxohexadecanoyl-acp + NADPH in the cytosol. (3R)-3-Hydroxypalmitoyl-[acyl-carrier-protein]:NADP+ oxidoreductase (EC 1.1.1.100, 2.3.1.85, 2.3.1.86), encoded by dwd:DSCW_59060 or lua:D4A81_07115 or lua:D4A81_11660.
- Octanoyl-ACP + Malonyl-acyl-carrierprotein- <-> CO2 + 3-oxodecanoyl-acp + ACP in the cytosol. 3-oxo-decanoyl-[acyl-carrier protein] synthase (EC 2.3.1.179, 2.3.1.180, 2.3.1.41), encoded by lua:D4A81_11655.
- NADP + (R)-3-Hydroxydecanoyl-[acyl-carrier protein] <-> 3-oxodecanoyl-acp + NADPH + H+ in the cytosol. (3R)-3-Hydroxydecanoyl-[acyl-carrier-protein]:NADP+ oxidoreductase (EC 1.1.1.100, 2.3.1.85, 2.3.1.86), encoded by dwd:DSCW_59060 or lua:D4A81_07115 or lua:D4A81_11660.
- Dodecanoyl-ACP + Malonyl-acyl-carrierprotein- <-> CO2 + 3-oxotetradecanoyl-acp + ACP in the cytosol. Beta-Ketoacyl-Acp Synthetase (EC 2.3.1.179, 2.3.1.180, 2.3.1.41), encoded by lua:D4A81_11655.
- NADP + HMA <-> 3-oxotetradecanoyl-acp + NADPH in the cytosol. 3-Oxo-Meristoyl-[Acyl-Carrier Protein] Reductase (EC 1.1.1.100, 2.3.1.85, 2.3.1.86), encoded by dwd:DSCW_59060 or lua:D4A81_07115 or lua:D4A81_11660.
- H+ + Hexanoyl-ACP + Malonyl-acyl-carrierprotein- <-> CO2 + 3-oxooctanoyl-acp + ACP in the cytosol. 3-oxo-octanoyl-[acyl-carrier protein] synthase (EC 2.3.1.179, 2.3.1.180, 2.3.1.41), encoded by lua:D4A81_11655.
- NADP + (R)-3-Hydroxyoctanoyl-[acyl-carrier protein] <-> 3-oxooctanoyl-acp + NADPH + H+ in the cytosol. (3R)-3-Hydroxyoctanoyl-[acyl-carrier-protein]:NADP+ oxidoreductase (EC 1.1.1.100, 2.3.1.85, 2.3.1.86), encoded by dwd:DSCW_59060 or lua:D4A81_07115 or lua:D4A81_11660.
- Acetyl-ACP + Malonyl-acyl-carrierprotein- <-> CO2 + Acetoacetyl-ACP + ACP in the cytosol. Acetoacetyl-[Acyl-Carrier Protein] Synthase (EC 2.3.1.179, 2.3.1.180, 2.3.1.41), encoded by lua:D4A81_11655.
- NADP + (R)-3-Hydroxybutanoyl-[acyl-carrier protein] <-> Acetoacetyl-ACP + NADPH in the cytosol. (3R)-3-Hydroxybutanoyl-[acyl-carrier protein]:NADP+ oxidoreductase (EC 1.1.1.100, 2.3.1.85, 2.3.1.86), encoded by dwd:DSCW_59060 or lua:D4A81_07115 or lua:D4A81_11660.
- Decanoyl-ACP + Malonyl-acyl-carrierprotein- <-> CO2 + 3-oxododecanoyl-acp + ACP in the cytosol. 3-oxo-dodecanoyl-[acyl-carrier protein] synthase (EC 2.3.1.179, 2.3.1.180, 2.3.1.41), encoded by lua:D4A81_11655.
- NADP + D-3-Hydroxydodecanoyl-[acp] <-> 3-oxododecanoyl-acp + NADPH in the cytosol. 3-Oxo-Dodecanoyl-[Acyl-Carrier Protein] Reductase (EC 1.1.1.100, 2.3.1.85, 2.3.1.86), encoded by dwd:DSCW_59060 or lua:D4A81_07115 or lua:D4A81_11660.
- H+ + hexadecanoyl-acp + Malonyl-acyl-carrierprotein- <-> 3-Oxostearoyl-[acp] + CO2 + ACP in the cytosol. 3-Oxoacyl-[Acyl-Carrier-Protein] Synthase Homolog (EC 2.3.1.-, 2.3.1.179, 2.3.1.41), encoded by lua:D4A81_11655.
- Butyryl-ACP + NAD <-> But-2-enoyl-[acyl-carrier protein] + NADH + 2 H+ in the cytosol. 2enoyl-acp reductase (c4:0) (EC 1.3.1.9, 2.3.1.86), encoded by mbj:KQ51_00031 or lua:D4A81_11670.
- (R)-3-Hydroxybutanoyl-[acyl-carrier protein] <-> H2O + But-2-enoyl-[acyl-carrier protein] in the cytosol. Crotonoyl-[Acyl-Carrier-Protein] Hydratase (EC 4.2.1.58), encoded by lua:D4A81_11645.
- Myristoyl-ACP + NAD <-> (2E)-Tetradecenoyl-[acp] + NADH + 2 H+ in the cytosol. C-acyltransferase(decarboxylating, oxoacyl- and enoyl-reducing) (EC 1.3.1.9, 2.3.1.86), encoded by mbj:KQ51_00031 or lua:D4A81_11670.
- HMA <-> H2O + (2E)-Tetradecenoyl-[acp] in the cytosol. Fatty-Acid Synthase (EC 2.3.1.85, 2.3.1.86, 4.2.1.59), encoded by lua:D4A81_11645.
- Dodecanoyl-ACP + NAD <-> (2E)-Dodecenoyl-[acp] + NADH + 2 H+ in the cytosol. Trans Dodec-2-Enoyl-[Acp] Reductase (EC 1.3.1.9, 2.3.1.86), encoded by mbj:KQ51_00031 or lua:D4A81_11670.
- D-3-Hydroxydodecanoyl-[acp] <-> H2O + (2E)-Dodecenoyl-[acp] in the cytosol. Fatty-Acid Synthase (EC 2.3.1.85, 2.3.1.86, 4.2.1.58), encoded by lua:D4A81_11645.
- hexadecanoyl-acp + NAD <-> (2E)-Hexadecenoyl-[acp] + NADH + H+ in the cytosol. 2enoyl-acp reductase (c16:0) (EC 1.3.1.9, 2.3.1.86), encoded by mbj:KQ51_00031 or lua:D4A81_11670.
- R-3-hydroxypalmitoyl-acyl-carrierprotein- + 2 H+ <-> H2O + (2E)-Hexadecenoyl-[acp] in the cytosol. Fatty-Acid Synthase (EC 2.3.1.85, 2.3.1.86, 4.2.1.61), encoded by lua:D4A81_11645.
- Octanoyl-ACP + NAD <-> (2E)-Octenoyl-[acp] + NADH + H+ in the cytosol. Trans Oct-2-Enoyl-[Acp] Reductase (EC 1.3.1.9, 2.3.1.86), encoded by mbj:KQ51_00031 or lua:D4A81_11670.
- (R)-3-Hydroxyoctanoyl-[acyl-carrier protein] <-> H2O + (2E)-Octenoyl-[acp] in the cytosol. Fatty-Acid Synthase (EC 2.3.1.85, 2.3.1.86, 4.2.1.58), encoded by lua:D4A81_11645.
- Decanoyl-ACP + NAD <-> (2E)-Decenoyl-[acp] + NADH + 2 H+ in the cytosol. 2enoyl-acp reductase (c10:0) (EC 1.3.1.9, 2.3.1.86), encoded by mbj:KQ51_00031 or lua:D4A81_11670.
- (R)-3-Hydroxydecanoyl-[acyl-carrier protein] <-> H2O + H+ + (2E)-Decenoyl-[acp] in the cytosol. Fatty-Acid Synthase (EC 2.3.1.85, 2.3.1.86, 4.2.1.58), encoded by lua:D4A81_11645.
- Hexanoyl-ACP + NAD <-> (2E)-Hexenoyl-[acp] + NADH + H+ in the cytosol. Trans Hex-2-Enoyl-[Acp]-Reductase (EC 1.3.1.9, 2.3.1.86), encoded by mbj:KQ51_00031 or lua:D4A81_11670.
- D-3-Hydroxyhexanoyl-[acp] <-> H2O + (2E)-Hexenoyl-[acp] in the cytosol. Fatty-Acid Synthase (EC 2.3.1.85, 2.3.1.86, 4.2.1.58), encoded by lua:D4A81_11645.
- Palmitate + ATP + CoA -> Palmitoyl-CoA + PPi + AMP + H+ in the cytosol. Acyl-Coenzyme A Ligase (EC 6.2.1.3), encoded by anx:ACH33_13190.

Subsystem: Fatty acid biosynthesis